One subsystem of Path2Models BMID000000142563, a genome-scale metabolic model of Staphylococcus warneri (strain SG1): 1 reaction and 1 gene.
The model assigns no subsystems; reactions are grouped by the KEGG pathway of their KEGG reaction, so a group may be only a fragment of its pathway. Arrows are two-way because the pipeline did not curate directions.

1. delta2-isopentenyl-diphosphate:tRNA isopentenyltransferase, EC 2.5.1.75, 2.5.1.8
   Dimethylallyl diphosphate + polynucleotide <=> diphosphate(3-) + tRNA containing 6-isopentenyladenosine  (intracellular)
   Genes: A284_07105

Subsystem: Zeatin biosynthesis